Arginine and proline metabolism in Mannheimia haemolytica USDA-ARS-USMARC-183
Subsystem of Path2Models BMID000000142755, a genome-scale metabolic model of Mannheimia haemolytica USDA-ARS-USMARC-183. It holds 30 reactions and 20 genes.
The model assigns no subsystems; reactions are grouped by the KEGG pathway of their KEGG reaction, so a group may be only a fragment of its pathway. Arrows are two-way because the pipeline did not curate directions.

- L-argininium(1+) + fumarate(2-) <-> (N(omega)-L-arginino)succinate(1-) in the intracellular. 2-(Nomega-L-arginino)succinate arginine-lyase (fumarate-forming) (EC 4.3.2.1), encoded by D650_5750.
- H(+) + diphosphate(3-) + AMP + (N(omega)-L-arginino)succinate(1-) <-> L-citrulline zwitterion + ATP + L-aspartate(1-) in the intracellular. L-Citrulline:L-aspartate ligase (AMP-forming) (EC 6.3.4.5), encoded by D650_16850.
- H(+) + L-citrulline zwitterion + phosphate <-> L-ornithinium(1+) + carbamoyl phosphate(2-) in the intracellular. Carbamoyl-phosphate:L-ornithine carbamoyltransferase (EC 2.1.3.3), encoded by D650_3730.
- H2O + N(2)-acetyl-L-ornithine zwitterion <-> L-ornithinium(1+) + acetate in the intracellular. N2-Acetyl-L-ornithine amidohydrolase (EC 3.5.1.14, 3.5.1.16), encoded by D650_5380.
- L-ornithinium(1+) + 2-oxoglutarate <-> L-glutamic 5-semialdehyde zwitterion + L-glutamate in the intracellular. L-Ornithine:2-oxo-acid aminotransferase (EC 2.6.1.13), encoded by D650_25080.
- H2O + L-glutamic 5-semialdehyde zwitterion + NAD(+) <-> 2 H(+) + NADH(2-) + L-glutamate in the intracellular. L-Glutamate 5-semialdehyde:NAD+ oxidoreductase (EC 1.5.1.12), encoded by D650_25100.
- H2O + NADP(+) + L-glutamate <-> H(+) + NH4(+) + 2-oxoglutarate + NADPH in the intracellular. L-Glutamate:NADP+ oxidoreductase (deaminating) (EC 1.4.1.13, 1.4.1.2, 1.4.1.3, 1.4.1.4), encoded by D650_15120.
- 2-oxoglutarate + N(2)-acetyl-L-ornithine zwitterion <-> 2-acetamido-5-oxopentanoate + L-glutamate in the intracellular. N2-Acetyl-L-ornithine:2-oxoglutarate aminotransferase (EC 2.6.1.11), encoded by D650_8230.
- H(+) + N-acetyl-L-gamma-glutamyl phosphate(3-) + NADPH <-> 2-acetamido-5-oxopentanoate + NADP(+) + phosphate in the intracellular. N-acetyl-L-glutamate-5-semialdehyde:NADP+ 5-oxidoreductase (phosphrylating) (EC 1.2.1.38), encoded by D650_8210.
- 2 H2O + (S)-1-pyrroline-5-carboxylate + NADP(+) <-> H(+) + NADPH + L-glutamate in the intracellular. (S)-1-pyrroline-5-carboxylate:NADP+ oxidoreductase (EC 1.5.1.12), encoded by D650_25100.
- H(+) + L-glutamine zwitterion + ADP + phosphate <-> NH4(+) + ATP + L-glutamate in the intracellular. L-Glutamate:ammonia ligase (ADP-forming) (EC 6.3.1.2), encoded by D650_2540.
- 2 H2O + (S)-1-pyrroline-5-carboxylate + NAD(+) <-> H(+) + NADH(2-) + L-glutamate in the intracellular. (S)-1-pyrroline-5-carboxylate:NAD+ oxidoreductase (EC 1.5.1.-, 1.5.1.12), encoded by D650_25100.
- H(+) + CoA + N-acetyl-L-glutamate(2-) <-> acetyl-CoA(4-) + L-glutamate in the intracellular. acetyl-CoA:L-glutamate N-acetyltransferase (EC 2.1.4.1, 2.3.1.1), encoded by D650_11080.
- ATP + L-glutamate <-> L-gamma-glutamyl phosphate(2-) + ADP in the intracellular. ATP:L-glutamate 5-phosphotransferase (EC 2.7.2.11), encoded by D650_17830 or D650_18410.
- H(+) + L-gamma-glutamyl phosphate(2-) + NADPH <-> L-glutamic 5-semialdehyde zwitterion + NADP(+) + phosphate in the intracellular. L-glutamate-5-semialdehyde:NADP+ 5-oxidoreductase (phosphorylating) (EC 1.2.1.41), encoded by D650_3530.
- 2 H(+) + (S)-1-pyrroline-5-carboxylate + NADPH <-> L-proline + NADP(+) in the intracellular. L-Proline:NADP+ 5-oxidoreductase (EC 1.5.1.2), encoded by D650_5420 or D650_25100.
- H(+) + H(+) + NADPH + 1-pyrroline-3-hydroxy-5-carboxylate <-> NADP(+) + trans-4-hydroxy-L-proline zwitterion in the intracellular. trans-4-Hydroxy-L-proline:NADP+ 5-oxidoreductase (EC 1.5.1.12, 1.5.1.2), encoded by D650_5420.
- H(+) + H(+) + NADH(2-) + 1-pyrroline-3-hydroxy-5-carboxylate <-> NAD(+) + trans-4-hydroxy-L-proline zwitterion in the intracellular. trans-4-Hydroxy-L-proline:NAD+ 5-oxidoreductase (EC 1.5.1.12, 1.5.1.2), encoded by D650_5420.
- H(+) + FADH2 + 1-pyrroline-3-hydroxy-5-carboxylate <-> trans-4-hydroxy-L-proline zwitterion + FAD in the intracellular. trans-4-Hydroxy-L-proline:(acceptor) oxidoreductase (EC 1.5.-.-, 1.5.1.12, 1.5.99.8), encoded by D650_5420.
- H(+) + H(+) + NADH(2-) + (S)-1-pyrroline-5-carboxylate <-> L-proline + NAD(+) in the intracellular. L-Proline:NAD+ 5-oxidoreductase (EC 1.5.1.2, 1.5.99.8), encoded by D650_5420 or D650_25100.
- 2 H2O + NAD(+) + 1-pyrroline-3-hydroxy-5-carboxylate <-> H(+) + NADH(2-) + 4-hydroxy-L-glutamate(1-) in the intracellular. L-1-Pyrroline-3-hydroxy-5-carboxylate:NAD+ oxidoreductase (EC 1.5.1.-, 1.5.1.12), encoded by D650_25100.
- 2 H2O + NADP(+) + 1-pyrroline-3-hydroxy-5-carboxylate <-> H(+) + 4-hydroxy-L-glutamate(1-) + NADPH in the intracellular. L-1-Pyrroline-3-hydroxy-5-carboxylate:NADP+ oxidoreductase (EC 1.5.1.12), encoded by D650_25100.
- H2O + L-4-hydroxyglutamate semialdehyde + NAD(+) <-> 2 H(+) + NADH(2-) + 4-hydroxy-L-glutamate(1-) in the intracellular. L-erythro-4-Hydroxyglutamate:NAD+ oxidoreductase (EC 1.5.1.12, 1.5.99.8), encoded by D650_25100.
- H2O + NAD(+) + L-glutamate <-> H(+) + NADH(2-) + NH4(+) + 2-oxoglutarate in the intracellular. L-glutamate:NAD+ oxidoreductase (deaminating) (EC 1.4.1.2, 1.4.1.3, 1.4.1.4), encoded by D650_15120.
- H2O + L-glutamine zwitterion <-> NH4(+) + L-glutamate in the intracellular. L-Glutamine amidohydrolase (EC 1.4.1.13, 1.4.7.1, 3.5.1.2, 3.5.1.38, 4.3.3.6, 6.3.5.4, 6.3.5.5), encoded by D650_2540.
- L-ornithinium(1+) + N-acetyl-L-glutamate(2-) <-> N(2)-acetyl-L-ornithine zwitterion + L-glutamate in the intracellular. N2-Acetyl-L-ornithine:L-glutamate N-acetyltransferase (EC 2.3.1.35), encoded by D650_5380.
- H(+) + AH2 + (S)-1-pyrroline-5-carboxylate <-> L-proline + an oxidized electron acceptor in the intracellular. L-proline:(acceptor) oxidoreductase (EC 1.5.99.8), encoded by D650_25100 or D650_5420.
- H2O + N-acetyl-L-citrullinate <-> L-citrulline zwitterion + acetate in the intracellular. N-acetyl-L-citrulline amidohydrolase (EC 3.5.1.16, 3.5.1.-), encoded by D650_5380.
- ATP + N-acetyl-L-glutamate(2-) <-> N-acetyl-L-gamma-glutamyl phosphate(3-) + ADP in the intracellular. ATP:N-acetyl-L-glutamate 5-phosphotransferase (EC 2.7.2.8), encoded by D650_8220.
- pyruvate + glyoxylate <-> D-4-hydroxy-2-oxoglutarate in the intracellular. D-4-Hydroxy-2-oxoglutarate glyoxylate-lyase (EC 4.1.1.3, 4.1.2.14, 4.1.3.16), encoded by D650_23150 or D650_23160 or D650_23170 or D650_1060.

Genes: D650_16850, D650_5750, D650_15120, D650_2540, D650_25100, D650_3730, D650_11080, D650_8220, D650_8210, D650_8230, D650_5380, D650_25080, D650_5420, D650_23150, D650_23160, D650_23170, D650_1060, D650_17830, D650_18410, D650_3530